One subsystem of KBase model GCF_001028625.1, a genome-scale metabolic model of Pelagerythrobacter marensis: 11 reactions and 10 genes.
The model file names no subsystems; reactions are grouped by the subsystem or pathway that their identifiers have in BiGG, VMH, KEGG or MetaCyc, so a group may be only a fragment of its pathway.

1. (S)-malate:NAD+ oxidoreductase, EC 1.1.1.299, 1.1.1.37
   NAD + L-Malate <=> NADH + Oxaloacetate + H+  (cytosol)
   Genes: AM2010_RS02710
   KEGG R00342

2. acetyl-CoA:oxaloacetate C-acetyltransferase (thioester-hydrolysing), EC 2.3.3.1, 2.3.3.16, 2.3.3.3
   H2O + Acetyl-CoA + Oxaloacetate => CoA + H+ + Citrate  (cytosol)
   Genes: AM2010_RS06495
   KEGG R00351

3. citrate hydro-lyase (cis-aconitate-forming), EC 4.2.1.3, 4.2.1.4
   Citrate <=> H2O + cis-Aconitate  (cytosol)
   Genes: AM2010_RS13475
   KEGG R01325

4. isocitrate hydro-lyase (cis-aconitate-forming), EC 4.2.1.3
   Isocitrate <=> H2O + cis-Aconitate  (cytosol)
   Genes: AM2010_RS13475
   KEGG R01900

5. Succinate:CoA ligase (ADP-forming), EC 6.2.1.5
   ATP + CoA + Succinate <=> ADP + Phosphate + Succinyl-CoA  (cytosol)
   Genes: AM2010_RS02705 and AM2010_RS10875
   KEGG R00405

6. succinyl-CoA:enzyme N6-(dihydrolipoyl)lysine S-succinyltransferase, EC 2.3.1.61
   Succinyl-CoA + Dihydrolipoamide <=> CoA + S-Succinyldihydrolipoamide  (cytosol)
   Genes: AM2010_RS02690
   KEGG R02570

7. 3-Carboxy-1-hydroxypropyl-ThPP:lipoamde, EC 1.2.4.2
   Lipoamide + 3-Carboxy-1-hydroxypropyl-ThPP <=> TPP + S-Succinyldihydrolipoamide  (cytosol)
   Genes: AM2010_RS02695
   KEGG R03316

8. 2-Oxoglutarate:Thiamin diphosphate 2-oxidoreductase(decarboxylating, EC 1.2.4.2
   2-Oxoglutarate + TPP + H+ => CO2 + 3-Carboxy-1-hydroxypropyl-ThPP  (cytosol)
   Genes: AM2010_RS02695
   KEGG R00621

9. (S)-malate hydro-lyase (fumarate-forming), EC 4.2.1.2
   L-Malate <=> H2O + Fumarate  (cytosol)
   Genes: AM2010_RS11975 or AM2010_RS06370
   KEGG R01082

10. Isocitrate:NADP+ oxidoreductase (decarboxylating), EC 1.1.1.42
   NADP + Isocitrate <=> NADPH + H+ + Oxalosuccinate  (cytosol)
   Genes: AM2010_RS05980
   KEGG R01899

11. oxalosuccinate carboxy-lyase (2-oxoglutarate-forming), EC 1.1.1.42, 4.1.1.-
   H+ + Oxalosuccinate => CO2 + 2-Oxoglutarate  (cytosol)
   Genes: AM2010_RS05980
   KEGG R00268

Genes: AM2010_RS05980, AM2010_RS02695, AM2010_RS02690, AM2010_RS02710, AM2010_RS02705, AM2010_RS10875, AM2010_RS11975, AM2010_RS06370, AM2010_RS13475, AM2010_RS06495

Subsystem: Citrate cycle (TCA cycle)